Gln Biosynthesis in Helicobacter pylori 26695
Subsystem of OptFlux repository model iIT341, a genome-scale metabolic model of Helicobacter pylori 26695. It holds 1 reaction and 1 gene.

1. glutamine synthetase (GLNS), EC 6.3.1.2
   ATP + L-Glutamate + Ammonium => ADP + L-Glutamine + H+ + Phosphate  (cytosol)
   Genes: HP0512